UDP-alpha-D-glucose biosynthesis I in an organism or community that the file does not name
Subsystem of C_acetobutylicum (DriesClose/Validation-PaRMMoSaHN), a genome-scale metabolic model of an organism or community that the file does not name. It holds 6 reactions and 4 genes.

- UTP + Glucose-1-phosphate <-> PPi + UDP-glucose in the cytosol. UTP:alpha-D-glucose-1-phosphate uridylyltransferase (EC 2.7.7.64, 2.7.7.9), encoded by BCPNCO_11530 or BCPNCO_11930.
- Glucose-1-phosphate <-> D-glucose-6-phosphate in the cytosol. alpha-D-Glucose 1-phosphate 1,6-phosphomutase (EC 5.4.2.2, 2.7.5.1), encoded by BCPNCO_11940.
- Ribose 1-phosphate <-> ribose-5-phosphate in the cytosol. D-Ribose 1,5-phosphomutase (EC 5.4.2.7, 2.7.5.6), encoded by BCPNCO_10615 or BCPNCO_11940.
- alpha-D-Hexose 1-phosphate <-> alpha-D-Hexose 6-phosphate in the cytosol. alpha-D-Hexose 1-phosphate 1,6-phosphomutase (EC 5.4.2.2, 2.7.5.1), encoded by BCPNCO_11940.
- Glucose-1-phosphate <-> beta-D-Glucose 6-phosphate in the cytosol. alpha-D-glucose 1,6-phosphomutase (EC 5.4.2.2, 2.7.5.1), encoded by BCPNCO_11940.
- Ribose 1-phosphate <-> alpha-D-Ribose 5-phosphate in the cytosol. D-Ribose 1,5-phosphomutase (EC 5.4.2.7, 2.7.5.6), encoded by BCPNCO_10615 or BCPNCO_11940.

Genes: BCPNCO_11530, BCPNCO_11930, BCPNCO_11940, BCPNCO_10615